Lipoic acid metabolism - Candidatus Portiera aleyrodidarum AF-CAI
KEGG pathway pli00785
Organism: Candidatus Portiera aleyrodidarum AF-CAI (Prokaryotes > Bacteria > other Gammaproteobacteria > Portiera)
The steps and any description are KEGG's general ones. This genome's genes are matched to them by orthology.
Class: Metabolism > Metabolism of cofactors and vitamins

[Pyruvate oxidation, pyruvate => acetyl-CoA (module M00307, complete in this genome)]
(1) Pyruvate + Thiamin diphosphate => 2-(alpha-Hydroxyethyl)thiamine diphosphate. Pyruvate + Thiamin diphosphate <=> 2-(alpha-Hydroxyethyl)thiamine diphosphate + CO2 (R00014, EC 1.2.4.1). Catalysed by pyruvate dehydrogenase E1 component: aceE (PLF_173).
(2) 2-(alpha-Hydroxyethyl)thiamine diphosphate + Enzyme N6-(lipoyl)lysine <=> [Dihydrolipoyllysine-residue acetyltransferase] S-acetyldihydrolipoyllysine + Thiamin diphosphate (R03270, EC 1.2.4.1). Catalysed by pyruvate dehydrogenase E1 component: aceE.
(3) [Dihydrolipoyllysine-residue acetyltransferase] S-acetyldihydrolipoyllysine => Acetyl-CoA + Enzyme N6-(dihydrolipoyl)lysine. Acetyl-CoA + Enzyme N6-(dihydrolipoyl)lysine <=> CoA + [Dihydrolipoyllysine-residue acetyltransferase] S-acetyldihydrolipoyllysine (R02569, EC 2.3.1.12). Catalysed by pyruvate dehydrogenase E2 component (dihydrolipoyllysine-residue acetyltransferase): aceF (PLF_172).
Alternative to steps 1-3: Pyruvate => Acetyl-CoA. Pyruvate + CoA + NAD+ <=> Acetyl-CoA + CO2 + NADH + H+ (R00209, EC 1.2.1.104). Catalysed by pyruvate dehydrogenase E1 component: aceE; dihydrolipoyl dehydrogenase: lpd (PLF_078); pyruvate dehydrogenase E2 component (dihydrolipoyllysine-residue acetyltransferase): aceF.
(4) Enzyme N6-(dihydrolipoyl)lysine <=> Enzyme N6-(lipoyl)lysine. Enzyme N6-(dihydrolipoyl)lysine + NAD+ <=> Enzyme N6-(lipoyl)lysine + NADH + H+ (R07618, EC 1.8.1.4). Catalysed by dihydrolipoyl dehydrogenase: lpd.

[Lipoic acid biosynthesis, plants and bacteria, octanoyl-ACP => dihydrolipoyl-E2/H (module M00881, complete in this genome)]
(1) Octanoyl-[acp] => [Lipoyl-carrier protein E2]-N6-octanoyl-L-lysine. Octanoyl-[acp] + Lipoyl-carrier protein E2 <=> [Lipoyl-carrier protein E2]-N6-octanoyl-L-lysine + Acyl-carrier protein (R12427, EC 2.3.1.181). Catalysed by lipoyl(octanoyl) transferase: lipB (PLF_203).
(2) [Lipoyl-carrier protein E2]-N6-octanoyl-L-lysine => Enzyme N6-(dihydrolipoyl)lysine. [Lipoyl-carrier protein E2]-N6-octanoyl-L-lysine + [Fe-S] cluster scaffold protein carrying a [4Fe-4S]2+ cluster + 2 S-Adenosyl-L-methionine + 2 Reduced [2Fe-2S] ferredoxin + 8 H+ <=> Enzyme N6-(dihydrolipoyl)lysine + [Fe-S] cluster scaffold protein + 2 Hydrogen sulfide + 4 Fe2+ + 2 L-Methionine + 2 5'-Deoxyadenosine + 2 Oxidized [2Fe-2S] ferredoxin (R12423, EC 2.8.1.8). Catalysed by lipoyl synthase: lipA (PLF_202).
(3) From the substrate of step 1: Octanoyl-[acp] => [Glycine cleavage system H]-N6-octanoyl-L-lysine. Octanoyl-[acp] + Glycine cleavage system H <=> [Glycine cleavage system H]-N6-octanoyl-L-lysine + Acyl-carrier protein (R12428, EC 2.3.1.181). Catalysed by lipoyl(octanoyl) transferase: lipB.
(4) [Glycine cleavage system H]-N6-octanoyl-L-lysine => Dihydrolipoylprotein. [Glycine cleavage system H]-N6-octanoyl-L-lysine + [Fe-S] cluster scaffold protein carrying a [4Fe-4S]2+ cluster + 2 S-Adenosyl-L-methionine + 2 Reduced [2Fe-2S] ferredoxin + 8 H+ <=> Dihydrolipoylprotein + [Fe-S] cluster scaffold protein + 2 Hydrogen sulfide + 4 Fe2+ + 2 L-Methionine + 2 5'-Deoxyadenosine + 2 Oxidized [2Fe-2S] ferredoxin (R12424, EC 2.8.1.8). Catalysed by lipoyl synthase: lipA.

[Further reactions]
Dihydrolipoylprotein <=> Lipoylprotein. Dihydrolipoylprotein + NAD+ <=> Lipoylprotein + NADH + H+ (R03815, EC 1.8.1.4). Catalysed by dihydrolipoyl dehydrogenase: lpd.
2-Oxoglutarate + Thiamin diphosphate => 3-Carboxy-1-hydroxypropyl-ThPP. 2-Oxoglutarate + Thiamin diphosphate <=> 3-Carboxy-1-hydroxypropyl-ThPP + CO2 (R00621, EC 1.2.4.2). Catalysed by 2-oxoglutarate dehydrogenase E1 component: sucA (PLF_080).
3-Carboxy-1-hydroxypropyl-ThPP + Enzyme N6-(lipoyl)lysine <=> [Dihydrolipoyllysine-residue succinyltransferase] S-succinyldihydrolipoyllysine + Thiamin diphosphate (R03316, EC 1.2.4.2). Catalysed by 2-oxoglutarate dehydrogenase E1 component: sucA.
[Dihydrolipoyllysine-residue succinyltransferase] S-glutaryldihydrolipoyllysine => Enzyme N6-(dihydrolipoyl)lysine + Glutaryl-CoA. Glutaryl-CoA + Enzyme N6-(dihydrolipoyl)lysine <=> CoA + [Dihydrolipoyllysine-residue succinyltransferase] S-glutaryldihydrolipoyllysine (R02571, EC 2.3.1.61). Catalysed by 2-oxoglutarate dehydrogenase E2 component (dihydrolipoamide succinyltransferase): sucB (PLF_079).
[Dihydrolipoyllysine-residue succinyltransferase] S-succinyldihydrolipoyllysine => Succinyl-CoA + Enzyme N6-(dihydrolipoyl)lysine. Succinyl-CoA + Enzyme N6-(dihydrolipoyl)lysine <=> CoA + [Dihydrolipoyllysine-residue succinyltransferase] S-succinyldihydrolipoyllysine (R02570, EC 2.3.1.61). Catalysed by 2-oxoglutarate dehydrogenase E2 component (dihydrolipoamide succinyltransferase): sucB.

[Modules complete in this genome]
Pyruvate oxidation, pyruvate => acetyl-CoA (M00307)
Lipoic acid biosynthesis, plants and bacteria, octanoyl-ACP => dihydrolipoyl-E2/H (M00881)
